One subsystem of Generated by homology with MetaCyc database (JunGeng/Microbiota-D3), a genome-scale metabolic model of Acidaminococcus fermentans DSM 20731: 8 reactions and 17 genes.

1. glutamate dehydrogenase (NAD-dependent);NAD-dependent glutamate dehydrogenase, EC 1.4.1.2
   L-glutamate + NAD+ + H2O -> 2-oxoglutarate + ammonium + NADH + H+  (system)
   Genes: ACFER_RS08960 [WP_012939096.1]
   Rhea 15136; KEGG R00243

2. butyryl-CoA dehydrogenase;butanoyl-CoA dehydrogenase, EC 1.3.8.1
   butanoyl-CoA + ETF-Oxidized + H+ <-> crotonyl-CoA + ETF-Reduced  (system)
   Genes: ACFER_RS07520 [WP_012938821.1] or ACFER_RS11860 [WP_012938917.1] or ACFER_RS08065 [WP_012938924.1]
   Evidence: PMID 13130521, 13319294, 13130522, 7601336
   Rhea 24006; KEGG R01178

3. crotonyl-CoA hydratase;(S)-3-hydroxybutanoyl-CoA hydratase;crotonase;(S)-3-hydroxybutanoyl-CoA hydro-lyase (crotonoyl-CoA-forming);3-hydroxybutyryl-CoA dehydratase, EC 4.2.1.150
   (S)-3-hydroxybutanoyl-CoA <-> crotonyl-CoA + H2O  (system)
   Genes: ACFER_RS02900 [WP_012937938.1] or ACFER_RS07510 [WP_012938819.1]
   Rhea 26561; KEGG R03026

4. (S)-3-hydroxybutyryl-CoA dehydrogenase;hydroxybutyryl-coA dehydrogenase;(S)-3-hydroxybutanoyl-CoA dehydrogeanse, EC 1.1.1.35
   NAD+ + (S)-3-hydroxybutanoyl-CoA <-> acetoacetyl-CoA + NADH + H+  (system)
   Genes: ACFER_RS07515 [WP_012938820.1]
   Rhea 30802; KEGG R01975

5. acetyl-CoA C-acetyltransferase;acetoacetyl-CoA thiolase;acetyl-CoA acetyltransferase;acetoacetyl-CoA beta-ketothiolase, EC 2.3.1.9
   2 acetyl-CoA <-> acetoacetyl-CoA + CoA  (system)
   Genes: ACFER_RS01975 [WP_012937771.1] or ACFER_RS07525 [WP_012938822.1]
   Rhea 21039; KEGG R00238

6. glutaconyl-CoA decarboxylase
   (E)-glutaconyl-CoA + H+ -> CO2 + crotonyl-CoA  (system)
   Genes: ACFER_RS07630 [WP_012938844.1] or gcdA [WP_012939154.1] or gcdB [WP_012939171.1] or gcdC [WP_012939172.1] or gcdD [WP_012939173.1]

7. (R)-2-hydroxyglutarate CoA-transferase, EC 2.8.3.12
   acetyl-CoA + (R)-2-hydroxyglutarate -> (R)-2-hydroxyglutaryl-CoA + acetate  (system)
   Genes: gctB [WP_012939155.1] or gctA [WP_012939156.1]
   Rhea 42077; KEGG R04000

8. acetate CoA-transferase, EC 2.8.3.1, 2.8.3.8
   acetate + butanoyl-CoA <-> acetyl-CoA + butanoate  (system)
   Genes: ACFER_RS00445 [WP_012937480.1]
   Rhea 30074; KEGG R01179

Subsystem: L-glutamate degradation V (via hydroxyglutarate)